Fructose and mannose metabolism in Enterococcus faecalis B1678
Subsystem of AGORA2 Enterococcus faecalis B1678, a genome-scale metabolic model of Enterococcus faecalis B1678, version 2.01. It holds 11 reactions and 9 genes.

1. D-Fructose 1-Phosphate D-Glyceraldehyde-3-Phosphate-Lyase (FBA2), EC 4.1.2.13
   D-Fructose 1-phosphate <-> Dihydroxyacetone phosphate + D-Glyceraldehyde  (cytosol)
   Genes: Enterococcus_faecalis_B1678__.RAST.CDS.1750

2. Rhamnulose-1-phosphate aldolase (RMPA), EC 4.1.2.19
   L-Rhamnulose 1-phosphate <-> Dihydroxyacetone phosphate + (S)-lactaldehyde  (cytosol)
   Genes: Enterococcus_faecalis_B1678__.RAST.CDS.935

3. Hexokinase (D-Mannose:ATP) (HEX4), EC 2.7.1.1, 2.7.1.7
   ATP + D-Mannose -> ADP + proton + D-Mannose 6-phosphate  (cytosol)

4. Mannose-6-Phosphate Isomerase (MAN6PI), EC 5.3.1.8
   D-Mannose 6-phosphate <-> D-Fructose 6-phosphate  (cytosol)
   Genes: Enterococcus_faecalis_B1678__.RAST.CDS.3029

5. mannitol-1-phosphate 5-dehydrogenase (M1PD), EC 1.1.1.17
   D-Mannitol 1-phosphate + Nicotinamide adenine dinucleotide <-> D-Fructose 6-phosphate + proton + Nicotinamide adenine dinucleotide - reduced  (cytosol)
   Genes: Enterococcus_faecalis_B1678__.RAST.CDS.914

6. sorbitol-6-phosphate dehydrogenase (SBTPD), EC 1.1.1.140
   Nicotinamide adenine dinucleotide + D-Sorbitol 6-phosphate <-> D-Fructose 6-phosphate + proton + Nicotinamide adenine dinucleotide - reduced  (cytosol)
   Genes: Enterococcus_faecalis_B1678__.RAST.CDS.22

7. Phosphomannomutase (PMANM), EC 5.4.2.8
   D-Mannose 1-phosphate <-> D-Mannose 6-phosphate  (cytosol)
   Genes: Enterococcus_faecalis_B1678__.RAST.CDS.2906

8. L-rhamnose isomerase (RMI), EC 5.3.1.14
   L-Rhamnose <-> L-Rhamnulose  (cytosol)
   Genes: Enterococcus_faecalis_B1678__.RAST.CDS.934

9. rhamnulokinase (RMK), EC 2.7.1.5
   ATP + L-Rhamnulose -> ADP + proton + L-Rhamnulose 1-phosphate  (cytosol)
   Genes: Enterococcus_faecalis_B1678__.RAST.CDS.933

10. xylose isomerase (XYLI2), EC 5.3.1.5
   D-glucose <-> D-Fructose  (cytosol)
   Genes: Enterococcus_faecalis_B1678__.RAST.CDS.1156

11. Hexokinase (D-Fructose:ATP) (HEX7), EC 2.7.1.1, 2.7.1.4
   ATP + D-Fructose -> ADP + D-Fructose 6-phosphate + proton  (cytosol)